# Cardiolipin Biosynthesis CL(8:0/18:0/20:0/20:0) (SMP0239465)

Organism: Homo sapiens
Category: Metabolite Pathway / Metabolic

## Description
Cardiolipin (CL) is an important component of the inner mitochondrial membrane where it constitutes about 20% of the total lipid composition. It is essential for the optimal function of numerous enzymes that are involved in mitochondrial energy metabolism (Wikipedia). Cardiolipin biosynthesis occurs mainly in the mitochondria, but there also exists an alternative synthesis route for CDP-diacylglycerol that takes place in the endoplasmic reticulum. This second route may supplement this pathway. All membrane-localized enzymes are coloured dark green in the image. First, dihydroxyacetone phosphate (or glycerone phosphate) from glycolysis is used by the cytosolic enzyme glycerol-3-phosphate dehydrogenase [NAD(+)] to synthesize sn-glycerol 3-phosphate. Second, the mitochondrial outer membrane enzyme glycerol-3-phosphate acyltransferase esterifies an acyl-group to the sn-1 position of sn-glycerol 3-phosphate to form 1-acyl-sn-glycerol 3-phosphate (lysophosphatidic acid or LPA). Third, the enzyme 1-acyl-sn-glycerol-3-phosphate acyltransferase converts LPA into phosphatidic acid (PA or 1,2-diacyl-sn-glycerol 3-phosphate) by esterifying an acyl-group to the sn-2 position of the glycerol backbone. PA is then transferred to the inner mitochondrial membrane to continue cardiolipin synthesis. Fourth, magnesium-dependent phosphatidate cytidylyltransferase catalyzes the conversion of PA into CDP-diacylglycerol. Fifth, CDP-diacylglycerol--glycerol-3-phosphate 3-phosphatidyltransferase synthesizes phosphatidylglycerophosphate (PGP). Sixth, phosphatidylglycerophosphatase and protein-tyrosine phosphatase dephosphorylates PGP to form phosphatidylglycerol (PG). Last, cardiolipin synthase catalyzes the synthesis of cardiolipin by transferring a phosphatidyl group from a second CDP-diacylglycerol to PG. It requires a divalent metal cation cofactor.

## Reactions among these elements
1. Dihydroxyacetone phosphate + NADH => Glycerol 3-phosphate + NAD; catalyst: Glycerol-3-phosphate dehydrogenase [NAD(+)], cytoplasmic (GPD1)
2. Octanoyl-CoA + Glycerol 3-phosphate => Coenzyme A + LysoPA(8:0/0:0); catalyst: Glycerol-3-phosphate acyltransferase (GPAM)
3. LysoPA(8:0/0:0) + Stearoyl-CoA => Coenzyme A + PA(8:0/18:0); catalyst: 1-Acyl-sn-glycerol-3-phosphate acyltransferase epsilon

## Proteins
Glycerol-3-phosphate dehydrogenase [NAD(+)], cytoplasmic (GPD1, P21695); 1-Acyl-sn-glycerol-3-phosphate acyltransferase epsilon (AGPAT5, Q9NUQ2); Phosphatidate cytidylyltransferase 2 (CDS2, O95674); CDP-diacylglycerol--glycerol-3-phosphate 3-phosphatidyltransferase, mitochondrial (PGS1, Q32NB8); Phosphatidylglycerophosphatase and protein-tyrosine phosphatase 1 (PTPMT1, Q8WUK0); Cardiolipin synthase (CRLS1, Q9UJA2); Glycerol-3-phosphate acyltransferase

## Genes in the diagram
GPAM

## Metabolites
CDP-DG(20:0/20:0); Coenzyme A; Cytidine monophosphate; Cytidine triphosphate; Dihydroxyacetone phosphate; Glycerol 3-phosphate; Hydrogen Ion; LysoPA(8:0/0:0); NAD; NADH; Octanoyl-CoA; PA(8:0/18:0); PG(16:0/16:0); Phosphate; Pyrophosphate; Stearoyl-CoA; Water

## References
PMID 16678169, PMID 21173190, PMID 22409430, PMID 16460752, PMID 24549054, PMID 7772607, PMID 14702039, PMID 17974005